Lysine biosynthesis in Thermus thermophilus (strain HB8 / ATCC 27634 / DSM 579)
Subsystem of Path2Models BMID000000140498, a genome-scale metabolic model of Thermus thermophilus (strain HB8 / ATCC 27634 / DSM 579). It holds 18 reactions and 29 genes.
The model assigns no subsystems; reactions are grouped by the KEGG pathway of their KEGG reaction, so a group may be only a fragment of its pathway. Arrows are two-way because the pipeline did not curate directions.

1. ATP:L-aspartate 4-phosphotransferase (MNXR861_i), EC 2.7.2.4
   ATP + L-aspartate(1-) ⇌ 4-phosphonato-L-aspartic acid(2-) + ADP  (intracellular)
   Genes: TTH_RS02785 or MetaCyc_GH8R_559_MONOMER

2. L-Aspartate-4-semialdehyde:NADP+ oxidoreductase (phosphorylating) (MNXR832_i), EC 1.2.1.11
   H(+) + 4-phosphonato-L-aspartic acid(2-) + NADPH ⇌ L-aspartate 4-semialdehyde + NADP(+) + phosphate  (intracellular)
   Genes: TTH_RS02845 or MetaCyc_GH8R_570_MONOMER

3. L-Homoserine:NAD+ oxidoreductase (MNXR3044_i), EC 1.1.1.3
   H(+) + NADH(2-) + L-aspartate 4-semialdehyde ⇌ L-homoserine zwitterion + NAD(+)  (intracellular)
   Genes: TTH_RS02545

4. L-homoserine:NADP+ oxidoreductase (MNXR3045_i), EC 1.1.1.3
   H(+) + L-aspartate 4-semialdehyde + NADPH ⇌ L-homoserine zwitterion + NADP(+)  (intracellular)
   Genes: TTH_RS02545 or MetaCyc_GH8R_512_MONOMER

5. LysW-gamma-L-alpha-aminoadipate 6-semialdehyde:NADP+ 6-oxidoreductase (phosphorylating) (MNXR19007_i), EC 1.2.1.-
   H(+) + LysW-gamma-L-alpha-aminoadipyl 6-phosphate + NADPH ⇌ 2 H(+) + LysW-gamma-L-alpha-aminoadipate 6-semialdehyde + NADP(+) + phosphate  (intracellular)
   Genes: argC

6. LysW-gamma-L-lysine:2-oxoglutarate 6-aminotransferase (MNXR36672_i), EC 2.6.1.-
   H(+) + LysW-gamma-L-lysine + 2-oxoglutarate ⇌ LysW-gamma-L-alpha-aminoadipate 6-semialdehyde + L-glutamate  (intracellular)
   Genes: lysJ

7. N-Succinyl-L-2,6-diaminoheptanedioate:2-oxoglutarate amino-transferase (MNXR32377_i), EC 2.6.1.17
   L-2-succinylamino-6-oxoheptanedioate(3-) + L-glutamate ⇌ N-(3-carboxylatopropionyl)-LL-2,6-diaminopimelate(2-) + 2-oxoglutarate  (intracellular)
   Genes: TTH_RS04785 or MetaCyc_GH8R_359_MONOMER

8. L-2-aminoadipate:2-oxoglutarate aminotransferase (MNXR30562_i), EC 2.6.1.39
   2-oxoglutarate + L-2-aminoadipate ⇌ 2-oxoadipate(2-) + L-glutamate  (intracellular)
   Genes: lysN or MetaCyc_GH8R_432_MONOMER

9. (1R,2S)-1-hydroxybutane-1,2,4-tricarboxylate:NAD+ oxidoreductase (decarboxylating) (MNXR8389_i), EC 1.1.1.286, 1.1.1.87
   NAD(+) + (1R,2S)-homoisocitrate ⇌ NADH(2-) + CO(2) + 2-oxoadipate(2-)  (intracellular)
   Genes: TTH_RS06980 or MetaCyc_GH8R_1414_MONOMER

10. acetyl-CoA:2-oxoglutarate C-acetyltransferase (thioester-hydrolysing, carboxymethyl forming) (MNXR2925_i), EC 2.3.3.14, 4.1.3.21
   H2O + 2-oxoglutarate + acetyl-CoA(4-) ⇌ H(+) + (2R)-homocitrate + CoA  (intracellular)
   Genes: lysS or MetaCyc_GH8R_1960_MONOMER

11. 2-Hydroxybutane-1,2,4-tricarboxylate hydro-lyase (MNXR3441_i), EC 4.2.1.114, 4.2.1.36, 4.2.1.79
   H2O + but-1-ene-1,2,4-tricarboxylate ⇌ (2R)-homocitrate  (intracellular)
   Genes: TTH_RS09685 or TTH_RS09690 or acnA

12. L-aspartate-4-semialdehyde hydro-lyase [adding pyruvate and cyclizing; (2S,4S)-4-hydroxy-2,3,4,5-tetrahydrodipicolinate-forming] (MNXR61396_i), EC 4.3.3.-, 4.3.3.7
   pyruvate + L-aspartate 4-semialdehyde ⇌ H(+) + H2O + (4S)-4-hydroxy-2,3,4,5-tetrahydro-(2S)-dipicolinate  (intracellular)
   Genes: hpaI or MetaCyc_GH8R_988_MONOMER

13. LysW-gamma-L-lysine carboxypeptidase (MNXR19009_i)
   H(+) + LysW-gamma-L-lysine + H2O ⇌ alpha-Aminoadipate carrier protein LysW + L-lysinium(1+)  (intracellular)
   Genes: TTH_RS08905

14. LysW:L-2-aminoadipate ligase (ADP-forming) (MNXR19005_i), EC 6.3.2.-
   alpha-Aminoadipate carrier protein LysW + L-2-aminoadipate + ATP ⇌ LysW-gamma-L-alpha-aminoadipate + ADP + phosphate  (intracellular)
   Genes: lysX

15. ATP:LysW-gamma-L-alpha-aminoadipate 6-phosphotransferase (MNXR19006_i), EC 2.7.2.-
   H(+) + LysW-gamma-L-alpha-aminoadipate + ATP ⇌ LysW-gamma-L-alpha-aminoadipyl 6-phosphate + ADP  (intracellular)
   Genes: TTH_RS09650

16. UDP-N-acetylmuramoyl-L-alanyl-D-glutamyl-meso-2,6-diaminoheptanedioate:D-alanyl-D-alanine ligase(ADP-forming) (MNXR5251_i), EC 6.3.2.10, 6.3.2.15
   H(+) + UDP-N-acetylmuramoyl-L-alanyl-D-glutamyl-6-carboxy-L-lysyl-D-alanyl-D-alanine + ADP + phosphate ⇌ UDP-N-acetylmuramoyl-L-alanyl-D-gamma-glutamyl-meso-2,6-diaminoheptanedioate(4-) + ATP + D-alanyl-D-alanine  (intracellular)
   Genes: TTH_RS05495 or MetaCyc_GH8R_1111_MONOMER

17. UDP-N-acetylmuramoyl-L-alanyl-D-glutamate:(L)-meso-2,6-diaminoheptanedioate gamma-ligase (ADP-forming) (MNXR5186_i), EC 6.3.2.13
   H(+) + UDP-N-acetylmuramoyl-L-alanyl-D-gamma-glutamyl-meso-2,6-diaminoheptanedioate(4-) + ADP + phosphate ⇌ ATP + meso-2,6-diaminopimelic acid dizwitterion + UDP-N-acetylmuramoyl-L-alanyl-D-glutamate(4-)  (intracellular)
   Genes: TTH_RS00520 or MetaCyc_GH8R_104_MONOMER

18. Homoisocitrate hydro-lyase (MNXR2911_i), EC 4.2.1.114, 4.2.1.36
   H2O + but-1-ene-1,2,4-tricarboxylate ⇌ (1R,2S)-homoisocitrate  (intracellular)
   Genes: TTH_RS09685 or TTH_RS09690 or MetaCyc_GH8R_1956_MONOMER